Cardiolipin Biosynthesis CL(16:1(11Z)/18:0/18:0/18:1(11Z)) (PW012733)

Organism: Saccharomyces cerevisiae S288C
Source: YMDB

Reactions of these enzymes among the pathway's metabolites
1. PA(16:1(11Z)/18:0) + Hydrogen Ion + Cytidine triphosphate => Pyrophosphate + CDP-DG(16:1(11Z)/18:0); enzyme: Phosphatidate cytidylyltransferase (CDS1), Phosphatidate cytidylyltransferase, mitochondrial (TAM41)
2. CDP-DG(16:1(11Z)/18:0) + Glycerol 3-phosphate => PGP(16:1(11Z)/18:0) + Hydrogen Ion + Cytidine monophosphate; enzyme: CDP-diacylglycerol--glycerol-3-phosphate 3-phosphatidyltransferase (PGS1)
3. PGP(16:1(11Z)/18:0) + Water => Phosphate + PG(16:1(11Z)/18:0); enzyme: Phosphatidylglycerophosphatase GEP4, mitochondrial (GEP4)
4. PG(16:1(11Z)/18:0) + CDP-DG(18:0/18:1(11Z)) => Cytidine monophosphate + Hydrogen Ion + CL(16:1(11Z)/18:0/18:0/18:1(11Z)); enzyme: Cardiolipin synthase (CRD1)
5. CL(16:1(11Z)/18:0/18:0/18:1(11Z)) => 1-MLCL(0:0/16:0/16:0/16:0); enzyme: Cld1p (N1P9W4)
6. 2-MLCL(16:0/16:0/16:0/0:0) => CL(16:1(11Z)/18:0/18:0/18:1(11Z)); enzyme: Taz1p (N1NWI7)

Proteins
Probable 1-acyl-sn-glycerol-3-phosphate acyltransferase (SLC1, YDL052C, P33333); Glycerol-3-phosphate O-acyltransferase 1 (GPT1, YBL011W, P32784); Glycerol-3-phosphate O-acyltransferase 2 (GPT2, YKR067W, P36148); Lysophospholipid acyltransferase (ALE1, YOR175C, Q08548); CDP-diacylglycerol--glycerol-3-phosphate 3-phosphatidyltransferase (PGS1, YCL004W, P25578); Phosphatidate cytidylyltransferase (CDS1, YBR029C, P38221); Cardiolipin synthase (CRD1, YDL142C, Q07560); Lipase 5 (TGL5, YOR081C, Q12043); Lipase 4 (TGL4, YKR089C, P36165); Phosphatidylglycerophosphatase GEP4, mitochondrial (GEP4, YHR100C, P38812); Taz1p (N1NWI7); Cld1p (N1P9W4); Mitochondrial distribution and morphology protein 35 (MDM35, YKL053C-A, O60200); Mitochondrial distribution and morphology protein 10 (MDM10, YAL010C, P18409); Maintenance of mitochondrial morphology protein 1 (MMM1, YLL006W, P41800); Mitochondrial distribution and morphology protein 34 (MDM34, YGL219C, P53083); Phosphatidate cytidylyltransferase, mitochondrial (TAM41, YGR046W, P53230); Protein UPS1, mitochondrial (UPS1, YLR193C, Q05776); Lysophosphatidic acid:oleoyl-CoA acyltransferase 1 (LOA1, YPR139C, Q06508); Mitochondrial distribution and morphology protein 12 (MDM12, YOL009C, Q92328)

Metabolites
Coenzyme A; Glycerol 3-phosphate; Pyrophosphate; LPA(16:0/0:0); Cytidine triphosphate; Palmityl-CoA; Dihydroxyacetone phosphate; Cytidine monophosphate; NADPH; NADP; hexadec-2-enoyl-CoA; palmitoyl-CoA; hydron; water; phosphate; PA(16:0/16:1(9Z)); CL(16:1(11Z)/18:0/18:0/18:1(11Z)); 1-MLCL(0:0/16:0/16:0/16:0); 2-MLCL(16:0/16:0/16:0/0:0); CDP-DG(16:1(11Z)/18:0); CDP-DG(18:0/18:1(11Z)); PA(16:1(11Z)/18:0); PGP(16:1(11Z)/18:0); PG(16:1(11Z)/18:0); Glycerone phosphate